Transport [c, p] in Saccharomyces cerevisiae S288C
Subsystem of Model Exported from COBRA Toolbox (hongzhonglu/yeast_GEM_multi_omics_analysis), a genome-scale metabolic model of Saccharomyces cerevisiae S288C. It holds 31 reactions and 4 genes.

1. ADP/ATP transporter
   ADP (s_0399) + ATP (s_0434) + H+ (s_0801) -> ADP (s_0394) + ATP (s_0439) + H+ (s_0794)  (cytoplasm)
   Genes: ANT1 [YPR128C]

2. AMP/ATP transporter
   AMP (s_0426) + ATP (s_0434) + H+ (s_0801) -> AMP (s_0423) + ATP (s_0439) + H+ (s_0794)  (cytoplasm)
   Genes: ANT1 [YPR128C]

3. octadecanoate (n-C18:0) transport
   stearate (s_1449) <-> stearate (s_1451)  (cytoplasm)
   Genes: PXA2 [YKL188C] and PXA1 [YPL147W]

4. 4-hydroxy-2-oxoglutarate transport
   4-hydroxy-2-oxoglutarate (s_0282) <-> 4-hydroxy-2-oxoglutarate (s_0284)  (cytoplasm)

5. acetylcarnitine transport
   O-acetylcarnitine (s_1237) -> O-acetylcarnitine (s_1235)  (cytoplasm)

6. AKG transporter, peroxisome
   2-oxoglutarate (s_0180) <-> 2-oxoglutarate (s_0184)  (cytoplasm)

7. aspartate-glutamate transporter
   L-aspartate (s_0973) + L-glutamate (s_0995) <-> L-aspartate (s_0976) + L-glutamate (s_0991)  (cytoplasm)

8. carnitine transport
   (R)-carnitine (s_0021) -> (R)-carnitine (s_0024)  (cytoplasm)

9. carnitine-acetylcarnitine carrier
   (R)-carnitine (s_0021) + O-acetylcarnitine (s_1237) -> (R)-carnitine (s_0024) + O-acetylcarnitine (s_1235)  (cytoplasm)

10. CO2 transport
   CO2 (s_0456) <-> CO2 (s_0462)  (cytoplasm)

11. coenzyme A transport
   CoA (s_0534) <-> CoA (s_0529)  (cytoplasm)

12. diphosphate transport
   diphosphate (s_0633) <-> diphosphate (s_0638)  (cytoplasm)

13. fatty acid transport
   decanoate (s_0595) <-> decanoate (s_0600)  (cytoplasm)
   Genes: FAT1 [YBR041W]

14. fatty acid transport
   palmitoleate (s_1293) <-> palmitoleate (s_1298)  (cytoplasm)
   Genes: FAT1 [YBR041W]

15. fatty acid transport
   octanoate (s_1248) <-> octanoate (s_1253)  (cytoplasm)

16. glyoxylate transport
   glyoxylate (s_0779) <-> glyoxylate (s_0781)  (cytoplasm)

17. H+ diffusion
   H+ (s_0794) <-> H+ (s_0801)  (cytoplasm)

18. L-erythro-4-hydroxyglutamate transport
   erythro-4-hydroxy-L-glutamic acid (s_0677) <-> erythro-4-hydroxy-L-glutamic acid (s_0679)  (cytoplasm)

19. NMN transport
   NMN (s_1224) <-> NMN (s_1228)  (cytoplasm)

20. O2 transport
   oxygen (s_1275) <-> oxygen (s_1279)  (cytoplasm)

21. oxidized thioredoxin transport
   TRX1 disulphide (s_1620) <-> TRX1 disulphide (s_1623)  (cytoplasm)

22. reduced thioredoxin transport
   TRX1 (s_1616) <-> TRX1 (s_1619)  (cytoplasm)

23. tyrosine transport
   L-tyrosine (s_1051) <-> L-tyrosine (s_1054)  (cytoplasm)

24. water diffusion
   H2O (s_0803) <-> H2O (s_0809)  (cytoplasm)

25. butyrate (n-C4:0) transport, cytoplasm-peroxisome
   butyrate (s_2828) <-> butyrate (s_2882)  (cytoplasm)

26. hexanoate (n-C6:0) transport, cytoplasm-peroxisome
   hexanoate (s_2829) <-> hexanoate (s_2883)  (cytoplasm)

27. 3-(4-hydroxyphenyl)pyruvate transport
   3-(4-hydroxyphenyl)pyruvate (s_0204) + H+ (s_0794) <-> 3-(4-hydroxyphenyl)pyruvate (s_0206) + H+ (s_0801)  (cytoplasm)

28. propionate transport, cytosol
   propionate (s_4251) <-> propionate (s_4250)  (cytoplasm)
   Note: added for FA ester pathways (PR #190)

29. citrate/isocitrate antiport
   citrate (s_0522) + isocitrate (s_0942) <-> citrate (s_0525) + isocitrate (s_0940)  (cytoplasm)

30. citrate/malate antiport
   (S)-malate (s_0066) + citrate (s_0525) <-> (S)-malate (s_0069) + citrate (s_0522)  (cytoplasm)

31. malate/oxaloacetate shuttle
   (S)-malate (s_0069) + oxaloacetate (s_1271) <-> (S)-malate (s_0066) + oxaloacetate (s_1274)  (cytoplasm)